Pyrimidine metabolism - Listeria monocytogenes serotype 4b LL195
KEGG pathway lmog00240
Organism: Listeria monocytogenes serotype 4b LL195 (Prokaryotes > Bacteria > Bacilli > Listeria)
Projected from a reference pathway through KEGG orthologs, so not all of it need apply to this organism.
Class: Metabolism > Nucleotide metabolism

[Pyrimidine deoxyribonucleotide biosynthesis, UDP => dTTP (module M00938, complete in this genome)]
1) UDP => dUDP. dUDP + Thioredoxin disulfide + H2O <=> Thioredoxin + UDP (R02018, EC 1.17.4.1). Catalysed by ribonucleoside-diphosphate reductase alpha chain: nrdA (BN389_21880); ribonucleoside-diphosphate reductase beta chain: nrdB (BN389_21870).
2) dUDP <=> dUTP. ATP + dUDP <=> ADP + dUTP (R02331, EC 2.7.4.6). Catalysed by nucleoside-diphosphate kinase: ndk (BN389_19540).
3) dUTP => dUMP. dUTP + H2O <=> dUMP + Diphosphate (R02100, EC 3.6.1.23). Catalysed by dUTP diphosphatase: dut (BN389_17190).
4) dUMP => dTMP. dUMP + 5,10-Methylenetetrahydrofolate <=> Dihydrofolate + dTMP (R02101, EC 2.1.1.45). Catalysed by thymidylate synthase: thyA (BN389_19000).
5) dTMP => dTDP. ATP + dTMP <=> ADP + dTDP (R02094, EC 2.7.4.9). Catalysed by dTMP kinase: tmk (BN389_26610).
6) dTDP <=> dTTP. ATP + dTDP <=> ADP + dTTP (R02093, EC 2.7.4.6). Catalysed by nucleoside-diphosphate kinase: ndk.

[Pyrimidine ribonucleotide biosynthesis, UMP => UDP/UTP,CDP/CTP (module M00052, complete in this genome)]
1) UMP <=> UDP. ATP + UMP <=> ADP + UDP (R00158, EC 2.7.4.22). Catalysed by uridylate kinase: pyrH (BN389_13370).
2) UDP <=> UTP. ATP + UDP <=> ADP + UTP (R00156, EC 2.7.4.6). Catalysed by nucleoside-diphosphate kinase: ndk.
3) UTP => CTP. ATP + UTP + Ammonia <=> ADP + Orthophosphate + CTP (R00571, EC 6.3.4.2). Catalysed by CTP synthase: pyrG (BN389_25200). Alternatively: ATP + UTP + L-Glutamine + H2O <=> ADP + Orthophosphate + CTP + L-Glutamate (R00573, EC 6.3.4.2). Catalysed by CTP synthase: pyrG.
4) CTP <=> CDP. ATP + CDP <=> ADP + CTP (R00570, EC 2.7.4.6). Catalysed by nucleoside-diphosphate kinase: ndk.

[Deoxyribonucleotide biosynthesis, ADP/GDP/CDP/UDP => dATP/dGTP/dCTP/dUTP (module M00053, complete in this genome)]
1) ADP => dADP. dADP + Thioredoxin disulfide + H2O <=> Thioredoxin + ADP (R02017, EC 1.17.4.1). Catalysed by ribonucleoside-diphosphate reductase alpha chain: nrdA; ribonucleoside-diphosphate reductase beta chain: nrdB.
2) dADP => dATP. ATP + dADP <=> ADP + dATP (R01137, EC 2.7.4.6). Catalysed by nucleoside-diphosphate kinase: ndk.
3) New starting compound: GDP => dGDP. dGDP + Thioredoxin disulfide + H2O <=> GDP + Thioredoxin (R02019, EC 1.17.4.1). Catalysed by ribonucleoside-diphosphate reductase alpha chain: nrdA; ribonucleoside-diphosphate reductase beta chain: nrdB.
4) dGDP => dGTP. ATP + dGDP <=> ADP + dGTP (R01857, EC 2.7.4.6). Catalysed by nucleoside-diphosphate kinase: ndk.
5) New starting compound: CDP => dCDP. dCDP + Thioredoxin disulfide + H2O <=> Thioredoxin + CDP (R02024, EC 1.17.4.1). Catalysed by ribonucleoside-diphosphate reductase alpha chain: nrdA; ribonucleoside-diphosphate reductase beta chain: nrdB.
6) dCDP <=> dCTP. ATP + dCDP <=> ADP + dCTP (R02326, EC 2.7.4.6). Catalysed by nucleoside-diphosphate kinase: ndk.
7) New starting compound: UDP => dUDP. Reaction R02018 (nrdA, nrdB), as in step 1 of module M00938.
8) dUDP <=> dUTP. Reaction R02331 (ndk), as in step 2 of module M00938.

[De novo pyrimidine biosynthesis, glutamine (+ PRPP) => UMP (module M00051, partly present)]
1) L-Glutamine => Carbamoyl phosphate. 2 ATP + L-Glutamine + HCO3- + H2O <=> 2 ADP + Orthophosphate + L-Glutamate + Carbamoyl phosphate (R00575, EC 6.3.5.5). Catalysed by carbamoyl-phosphate synthase large subunit: carB (BN389_18600); carbamoyl-phosphate synthase small subunit: carA (BN389_18610).
2) Carbamoyl phosphate => N-Carbamoyl-L-aspartate. Carbamoyl phosphate + L-Aspartate <=> Orthophosphate + N-Carbamoyl-L-aspartate (R01397, EC 2.1.3.2). Catalysed by aspartate carbamoyltransferase catalytic subunit: pyrB (BN389_18630).
3) N-Carbamoyl-L-aspartate <=> (S)-Dihydroorotate. (S)-Dihydroorotate + H2O <=> N-Carbamoyl-L-aspartate (R01993, EC 3.5.2.3). Catalysed by dihydroorotase: pyrC (BN389_18620).
4) (S)-Dihydroorotate <=> Orotate. (S)-Dihydroorotate + NAD+ <=> Orotate + H+ + NADH (R01869, EC 1.3.1.14). Catalysed by dihydroorotate dehydrogenase electron transfer subunit: pyrK (BN389_18590); dihydroorotate dehydrogenase (NAD+) catalytic subunit: pyrD (BN389_18580).
5) Orotate + 5-Phospho-alpha-D-ribose 1-diphosphate <=> Orotidine 5'-phosphate. Orotidine 5'-phosphate + Diphosphate <=> Orotate + 5-Phospho-alpha-D-ribose 1-diphosphate (R01870, EC 2.4.2.10). Catalysed by orotate phosphoribosyltransferase: pyrE (BN389_18560).
6) Orotidine 5'-phosphate => UMP. Orotidine 5'-phosphate <=> UMP + CO2 (R00965, EC 4.1.1.23). Catalysed by orotidine-5'-phosphate decarboxylase: pyrF (BN389_18570).

[Further reactions]
- 3-Ureidopropionate => beta-Alanine. 3-Ureidopropionate + H2O <=> beta-Alanine + CO2 + Ammonia (R00905, EC 3.5.1.6). Catalysed by beta-ureidopropionase / N-carbamoyl-L-amino-acid hydrolase: hyuC (BN389_05740).
- (R)-3-Ureidoisobutyrate => (R)-3-Amino-2-methylpropanoate. (R)-3-Ureidoisobutyrate + H2O <=> (R)-3-Amino-2-methylpropanoate + CO2 + Ammonia (R04666, EC 3.5.1.6). Catalysed by beta-ureidopropionase / N-carbamoyl-L-amino-acid hydrolase: hyuC.
- Uracil => UMP. UMP + Diphosphate <=> Uracil + 5-Phospho-alpha-D-ribose 1-diphosphate (R00966, EC 2.4.2.9). Catalysed by uracil phosphoribosyltransferase: upp (BN389_25000); pyrimidine operon attenuation protein / uracil phosphoribosyltransferase: pyrR (BN389_18650).
- UMP => Uridine. UMP + H2O <=> Uridine + Orthophosphate (R00963, EC 3.1.3.5). Catalysed by 5'-nucleotidase: yhcR (BN389_01490).
- Uridine => UMP. ATP + Uridine <=> ADP + UMP (R00964, EC 2.7.1.48). Catalysed by uridine kinase: udk (BN389_15220).
- Uracil <=> Pseudouridine 5'-phosphate. Uracil + D-Ribose 5-phosphate <=> Pseudouridine 5'-phosphate + H2O (R01055, EC 4.2.1.70). Catalysed by pseudouridylate synthase: psuG (BN389_23070).
- Uridine => UMP. UTP + Uridine <=> UDP + UMP (R00967). Catalysed by uridine kinase: udk.
- Uridine => UMP. GTP + Uridine <=> GDP + UMP (R00968, EC 2.7.1.48). Catalysed by uridine kinase: udk.
- Uridine => UMP. ITP + Uridine <=> IDP + UMP (R00970). Catalysed by uridine kinase: udk.
- Uridine <=> Uracil. Uridine + Orthophosphate <=> Uracil + alpha-D-Ribose 1-phosphate (R01876, EC 2.4.2.2). Catalysed by pyrimidine-nucleoside phosphorylase: pdp (BN389_20110).
- Uridine => UMP. dGTP + Uridine <=> dGDP + UMP (R01880). Catalysed by uridine kinase: udk.
- Uridine => UMP. dTTP + Uridine <=> dTDP + UMP (R02097). Catalysed by uridine kinase: udk.
- Uridine => UMP. dCTP + Uridine <=> dCDP + UMP (R02327). Catalysed by uridine kinase: udk.
- Uridine => UMP. dUTP + Uridine <=> dUDP + UMP (R02332). Catalysed by uridine kinase: udk.
- dUMP => dUDP. ATP + dUMP <=> ADP + dUDP (R02098, EC 2.7.4.9). Catalysed by dTMP kinase: tmk.
- dUMP => Deoxyuridine. dUMP + H2O <=> Deoxyuridine + Orthophosphate (R02102, EC 3.1.3.5). Catalysed by 5'-nucleotidase: yhcR.
- Deoxyuridine => dUMP. ATP + Deoxyuridine <=> ADP + dUMP (R02099, EC 2.7.1.21). Catalysed by thymidine kinase: tdk (BN389_25060).
- Deoxyuridine <=> Uracil. Deoxyuridine + Orthophosphate <=> Uracil + 2-Deoxy-D-ribose 1-phosphate (R02484, EC 2.4.2.2). Catalysed by pyrimidine-nucleoside phosphorylase: pdp.
- dTMP => Thymidine. dTMP + H2O <=> Thymidine + Orthophosphate (R01569, EC 3.1.3.5). Catalysed by 5'-nucleotidase: yhcR.
- Thymidine => dTMP. ATP + Thymidine <=> ADP + dTMP (R01567, EC 2.7.1.21). Catalysed by thymidine kinase: tdk.
- Thymidine <=> Thymine + 2-Deoxy-D-ribose 1-phosphate. Thymidine + Orthophosphate <=> Thymine + 2-Deoxy-D-ribose 1-phosphate (R01570, EC 2.4.2.2). Catalysed by pyrimidine-nucleoside phosphorylase: pdp.
- UTP => dUTP. UTP + Formate <=> dUTP + CO2 + H2O (R11635, EC 1.1.98.6). Catalysed by ribonucleoside-triphosphate reductase (formate): nrdD (BN389_03020).
- Cytosine <=> Cytidine. Cytidine + Orthophosphate <=> Cytosine + alpha-D-Ribose 1-phosphate (R02296, EC 2.4.2.2). Catalysed by pyrimidine-nucleoside phosphorylase: pdp.
- Cytidine => CMP. ATP + Cytidine <=> ADP + CMP (R00513, EC 2.7.1.48). Catalysed by uridine kinase: udk.
- CMP => Cytidine. CMP + H2O <=> Cytidine + Orthophosphate (R00511, EC 3.1.3.5). Catalysed by 5'-nucleotidase: yhcR.
- Cytidine => CMP. UTP + Cytidine <=> UDP + CMP (R00516). Catalysed by uridine kinase: udk.
- CMP <=> CDP. ATP + CMP <=> ADP + CDP (R00512, EC 2.7.4.25). Catalysed by CMP/dCMP kinase: cmk (BN389_19640).
- dCMP => dUMP. dCMP + H2O <=> dUMP + Ammonia (R01663, EC 3.5.4.12). Catalysed by dCMP deaminase: comEB (BN389_15080).
- dCMP => Deoxycytidine. dCMP + H2O <=> Deoxycytidine + Orthophosphate (R01664, EC 3.1.3.5). Catalysed by 5'-nucleotidase: yhcR.
- dCMP <=> dCDP. ATP + dCMP <=> ADP + dCDP (R01665, EC 2.7.4.25). Catalysed by CMP/dCMP kinase: cmk.
- 2'-Deoxy-5-hydroxymethylcytidine-5'-diphosphate => 2'-Deoxy-5-hydroxymethylcytidine-5'-triphosphate. 2'-Deoxy-5-hydroxymethylcytidine-5'-diphosphate + ATP <=> 2'-Deoxy-5-hydroxymethylcytidine-5'-triphosphate + ADP (R00139, EC 2.7.4.6). Catalysed by nucleoside-diphosphate kinase: ndk.
- Cytidine => CMP. GTP + Cytidine <=> GDP + CMP (R00517, EC 2.7.1.48). Catalysed by uridine kinase: udk.
- Cytidine => CMP. dATP + Cytidine <=> dADP + CMP (R01548). Catalysed by uridine kinase: udk.
- Cytidine => CMP. dGTP + Cytidine <=> dGDP + CMP (R02091). Catalysed by uridine kinase: udk.
- Cytidine => CMP. dCTP + Cytidine <=> dCDP + CMP (R02371). Catalysed by uridine kinase: udk.
- Cytidine => CMP. dUTP + Cytidine <=> dUDP + CMP (R02372). Catalysed by uridine kinase: udk.
- CTP => dCTP. CTP + Formate <=> dCTP + CO2 + H2O (R11636, EC 1.1.98.6). Catalysed by ribonucleoside-triphosphate reductase (formate): nrdD.
- 2',3'-Cyclic UMP => 3'-UMP. 2',3'-Cyclic UMP + H2O <=> 3'-UMP (R03538, EC 3.1.4.16). Catalysed by 2',3'-cyclic-nucleotide 2'-phosphodiesterase: ymdB (BN389_14270).
- 2',3'-Cyclic CMP => 3'-CMP. 2',3'-Cyclic CMP + H2O <=> 3'-CMP (R03929, EC 3.1.4.16). Catalysed by 2',3'-cyclic-nucleotide 2'-phosphodiesterase: ymdB.

[Modules complete in this genome]
- Pyrimidine ribonucleotide biosynthesis, UMP => UDP/UTP,CDP/CTP (M00052)
- Deoxyribonucleotide biosynthesis, ADP/GDP/CDP/UDP => dATP/dGTP/dCTP/dUTP (M00053)
- Pyrimidine deoxyribonucleotide biosynthesis, UDP => dTTP (M00938)
